Pathway: Metabolic pathways - Myotis daubentonii (Daubenton's bat) (part 4 of 13)
KEGG pathway mdt01100
Organism: Myotis daubentonii (Daubenton's bat) (Eukaryotes > Animals > Mammals > Chiroptera)
The steps and any description are KEGG's general ones. This genome's genes are matched to them by orthology.

C1-unit interconversion, eukaryotes (module M00141, complete in this genome):
(2) 5,10-Methylenetetrahydrofolate <=> 5,10-Methenyltetrahydrofolate. 5,10-Methylenetetrahydrofolate + NADP+ <=> 5,10-Methenyltetrahydrofolate + NADPH (R01220, EC 1.5.1.5). Catalysed by methylenetetrahydrofolate dehydrogenase (NADP+) / methenyltetrahydrofolate cyclohydrolase / formyltetrahydrofolate synthetase: MTHFD1 (132233292). Alternatively: 5,10-Methylenetetrahydrofolate + NAD+ <=> 5,10-Methenyltetrahydrofolate + NADH (R01218, EC 1.5.1.15). Catalysed by methylenetetrahydrofolate dehydrogenase(NAD+) / 5,10-methenyltetrahydrofolate cyclohydrolase: MTHFD2 (132213198), MTHFD2L (132217968).
(3) 5,10-Methenyltetrahydrofolate <=> 10-Formyltetrahydrofolate. 5,10-Methenyltetrahydrofolate + H2O <=> 10-Formyltetrahydrofolate + H+ (R01655, EC 3.5.4.9). Catalysed by methylenetetrahydrofolate dehydrogenase (NADP+) / methenyltetrahydrofolate cyclohydrolase / formyltetrahydrofolate synthetase: MTHFD1; methylenetetrahydrofolate dehydrogenase(NAD+) / 5,10-methenyltetrahydrofolate cyclohydrolase: MTHFD2, MTHFD2L.
(4) 10-Formyltetrahydrofolate <=> Tetrahydrofolate. Tetrahydrofolate + Formate + ATP <=> ADP + Orthophosphate + 10-Formyltetrahydrofolate (R00943, EC 6.3.4.3). Catalysed by methylenetetrahydrofolate dehydrogenase (NADP+) / methenyltetrahydrofolate cyclohydrolase / formyltetrahydrofolate synthetase: MTHFD1; monofunctional C1-tetrahydrofolate synthase, mitochondrial: MTHFD1L (132236779).

Catecholamine biosynthesis, tyrosine => dopamine => noradrenaline => adrenaline (module M00042, complete in this genome):
(1) L-Tyrosine <=> 3,4-Dihydroxy-L-phenylalanine. L-Tyrosine + Oxygen <=> 3,4-Dihydroxy-L-phenylalanine + H2O (R00731, EC 1.14.18.1). Catalysed by tyrosinase: TYR (132240690). Alternatively: Tetrahydrobiopterin + L-Tyrosine + Oxygen <=> 3,4-Dihydroxy-L-phenylalanine + Dihydrobiopterin + H2O (R01815, EC 1.14.16.2). Catalysed by tyrosine 3-monooxygenase: TH (132241615).
(2) 3,4-Dihydroxy-L-phenylalanine <=> Dopamine. 3,4-Dihydroxy-L-phenylalanine <=> Dopamine + CO2 (R02080, EC 4.1.1.28). Catalysed by aromatic-L-amino-acid/L-tryptophan decarboxylase: DDC (132211208).
(3) Dopamine <=> L-Noradrenaline. Dopamine + 2 Ascorbate + Oxygen <=> L-Noradrenaline + 2 Monodehydroascorbate + H2O (R02535, EC 1.14.17.1). Catalysed by dopamine beta-monooxygenase: DBH (132212532).
(4) L-Noradrenaline <=> L-Adrenaline. S-Adenosyl-L-methionine + L-Noradrenaline <=> S-Adenosyl-L-homocysteine + L-Adrenaline (R02533, EC 2.1.1.28). Catalysed by phenylethanolamine N-methyltransferase: PNMT (132218951).

Coenzyme A biosynthesis, pantothenate => CoA (module M00120, complete in this genome):
(1) Pantothenate <=> D-4'-Phosphopantothenate. ATP + Pantothenate <=> ADP + D-4'-Phosphopantothenate (R03018, EC 2.7.1.33). Catalysed by type II pantothenate kinase: PANK1 (132214988), PANK3 (132235941), PANK2 (132239397).
(2) D-4'-Phosphopantothenate <=> (R)-4'-Phosphopantothenoyl-L-cysteine. ATP + D-4'-Phosphopantothenate + L-Cysteine <=> AMP + Diphosphate + (R)-4'-Phosphopantothenoyl-L-cysteine (R04230, EC 6.3.2.51). Catalysed by phosphopantothenate---cysteine ligase (ATP): PPCS (132231151).
(3) (R)-4'-Phosphopantothenoyl-L-cysteine <=> Pantetheine 4'-phosphate. (R)-4'-Phosphopantothenoyl-L-cysteine <=> Pantetheine 4'-phosphate + CO2 (R03269, EC 4.1.1.36). Catalysed by phosphopantothenoylcysteine decarboxylase: PPCDC (132211931).
(4) Pantetheine 4'-phosphate <=> Dephospho-CoA. ATP + Pantetheine 4'-phosphate <=> Diphosphate + Dephospho-CoA (R03035, EC 2.7.7.3). Catalysed by phosphopantetheine adenylyltransferase / dephospho-CoA kinase: COASY (132218659).
(5) Dephospho-CoA <=> CoA. ATP + Dephospho-CoA <=> ADP + CoA (R00130, EC 2.7.1.24). Catalysed by phosphopantetheine adenylyltransferase / dephospho-CoA kinase: COASY.

Sphingosine biosynthesis (module M00099, complete in this genome):
(1) Palmitoyl-CoA <=> 3-Dehydrosphinganine. Palmitoyl-CoA + L-Serine <=> 3-Dehydrosphinganine + CoA + CO2 (R01281, EC 2.3.1.50). Catalysed by serine palmitoyltransferase: SPTLC1 (132211794), SPTLC2 (132230940), SPTLC3 (132239346).
(2) 3-Dehydrosphinganine <=> Sphinganine. Sphinganine + NADP+ <=> 3-Dehydrosphinganine + NADPH + H+ (R02978, EC 1.1.1.102). Catalysed by 3-dehydrosphinganine reductase: KDSR (132239658).
(3) Sphinganine <=> Dihydroceramide. Acyl-CoA + Sphinganine <=> CoA + Dihydroceramide (R06517, EC 2.3.1.291, 2.3.1.297, 2.3.1.298, 2.3.1.299). Catalysed by sphingoid base N-stearoyltransferase: CERS1 (132234787); sphingoid base N-palmitoyltransferase: CERS5 (132227603), CERS6 (132238571); very-long-chain ceramide synthase: CERS2 (132220610), CERS4 (132234672); very-long-chain ceramide synthase / ultra-long-chain ceramide synthase: 132217889, CERS3 (132222995).
(4) Dihydroceramide <=> N-Acylsphingosine. Dihydroceramide + 2 Ferrocytochrome b5 + Oxygen + 2 H+ <=> N-Acylsphingosine + 2 Ferricytochrome b5 + 2 H2O (R06519, EC 1.14.19.17). Catalysed by sphingolipid 4-desaturase/C4-monooxygenase: DEGS1 (132222455), DEGS2 (132229736).
(5) N-Acylsphingosine <=> Sphingosine. N-Acylsphingosine + H2O <=> Fatty acid + Sphingosine (R01494, EC 3.5.1.23). Catalysed by alkaline ceramidase: ACER2 (132211880), ACER1 (132235124); acid ceramidase: ASAH1 (132228710); neutral ceramidase: ASAH2 (132214961).

N-glycan precursor trimming (module M00073, complete in this genome):
(1) (Glc)3 (GlcNAc)2 (Man)9 (Asn)1 <=> (Glc)2 (GlcNAc)2 (Man)9 (Asn)1. H2O + G00009 <=> beta-D-Glucose + G00171 (R05979, EC 3.2.1.106). Catalysed by mannosyl-oligosaccharide glucosidase: MOGS (132213188).
(2) (Glc)2 (GlcNAc)2 (Man)9 (Asn)1 <=> (Glc)1 (GlcNAc)2 (Man)9 (Asn)1. H2O + G00171 <=> D-Glucose + G00010 (R05980, EC 3.2.1.207). Catalysed by mannosyl-oligosaccharide alpha-1,3-glucosidase: GANAB (132241525).
(3) (Glc)1 (GlcNAc)2 (Man)9 (Asn)1 <=> (GlcNAc)2 (Man)9 (Asn)1. H2O + G00010 <=> D-Glucose + G00011 (R05981, EC 3.2.1.207). Catalysed by mannosyl-oligosaccharide alpha-1,3-glucosidase: GANAB.
(4) (GlcNAc)2 (Man)9 (Asn)1 <=> (GlcNAc)2 (Man)8 (Asn)1. H2O + G00011 <=> D-Mannose + G10694 (R06722, EC 3.2.1.209). Catalysed by endoplasmic reticulum Man9GlcNAc2 1,2-alpha-mannosidase: MAN1B1 (132212608).
(5) (GlcNAc)2 (Man)8 (Asn)1 <=> (GlcNAc)2 (Man)5 (Asn)1. G10694 + 3 H2O <=> G00012 + 3 D-Mannose (R12479, EC 3.2.1.113). Catalysed by mannosyl-oligosaccharide alpha-1,2-mannosidase: MAN1A2 (132220313), MAN1C1 (132231505), MAN1A1 (132236840).

Keratan sulfate degradation (module M00079, complete in this genome):
(1) Keratan sulfate <=> (Gal)2 (GlcNAc)2 (S)3. Reaction R07805. No gene is listed for this step.
(2) (Gal)2 (GlcNAc)2 (S)3 <=> (Gal)2 (GlcNAc)2 (S)2. G01945 + H2O <=> G01977 + Sulfate (R07806, EC 3.1.6.4). Catalysed by N-acetylgalactosamine-6-sulfatase: GALNS (132217078).
(3) (Gal)2 (GlcNAc)2 (S)2 <=> (Gal)1 (GlcNAc)2 (S)2. G01977 + H2O <=> G13073 + D-Galactose (R07807, EC 3.2.1.23). Catalysed by beta-galactosidase: GLB1 (132215644).
(4) (Gal)1 (GlcNAc)2 (S)2 <=> (Gal)1 (GlcNAc)2 (S)1. G13073 + H2O <=> G13074 + Sulfate (R07808, EC 3.1.6.14). Catalysed by N-acetylglucosamine-6-sulfatase: GNS (132227870).
(5) (Gal)1 (GlcNAc)2 (S)1 <=> (Gal)1 (GlcNAc)1 (S)1. G13074 + H2O <=> G01391 + N-Acetyl-D-glucosamine (R07809, EC 3.2.1.52). Catalysed by hexosaminidase: HEXA (132212362), HEXB (132233529).
  Alternative to steps 4-5: (Gal)1 (GlcNAc)2 (S)2 <=> (Gal)1 (GlcNAc)1 (S)1. G13073 + H2O <=> G01391 + N-Acetyl-D-glucosamine 6-sulfate (R07810, EC 3.2.1.52). Catalysed by hexosaminidase: HEXA, HEXB.

Molybdenum cofactor biosynthesis, GTP => molybdenum cofactor (module M00880, complete in this genome):
(1) GTP <=> (8S)-3',8-Cyclo-7,8-dihydroguanosine 5'-triphosphate. GTP + S-Adenosyl-L-methionine + Reduced acceptor <=> (8S)-3',8-Cyclo-7,8-dihydroguanosine 5'-triphosphate + 5'-Deoxyadenosine + L-Methionine + Acceptor (R09394, EC 4.1.99.22). Catalysed by GTP 3',8-cyclase / cyclic pyranopterin monophosphate synthase: MOCS1 (132237358).
(2) (8S)-3',8-Cyclo-7,8-dihydroguanosine 5'-triphosphate <=> Precursor Z. (8S)-3',8-Cyclo-7,8-dihydroguanosine 5'-triphosphate + H2O <=> Precursor Z + Diphosphate (R11372, EC 4.6.1.17). Catalysed by GTP 3',8-cyclase / cyclic pyranopterin monophosphate synthase: MOCS1.
(3) Precursor Z <=> Molybdopterin. Precursor Z + 2 Thiocarboxy-[sulfur-carrier protein] <=> Molybdopterin + 2 Sulfur-carrier protein (R09395, EC 2.8.1.12). Catalysed by molybdopterin synthase catalytic subunit: MOCS2 (132233787).
(4) Molybdopterin <=> Adenylated molybdopterin. ATP + Molybdopterin <=> Diphosphate + Adenylated molybdopterin (R09726, EC 2.7.7.75). Catalysed by gephyrin: GPHN (132233098).
(5) Adenylated molybdopterin <=> Molybdoenzyme molybdenum cofactor. Adenylated molybdopterin + Molybdate <=> Molybdoenzyme molybdenum cofactor + AMP + H2O (R09735, EC 2.10.1.1). Catalysed by gephyrin: GPHN.

Guanine ribonucleotide degradation, GMP => Urate (module M00959, complete in this genome):
(1) GMP <=> Guanosine. GMP + H2O <=> Guanosine + Orthophosphate (R01227, EC 3.1.3.5). Catalysed by 5'-nucleotidase: NT5C1B, NT5C2, NT5C, NT5C1A; 5'-nucleotidase: NT5E.
(2) Guanosine <=> Guanine. Guanosine + Orthophosphate <=> Guanine + alpha-D-Ribose 1-phosphate (R02147, EC 2.4.2.1). Catalysed by purine-nucleoside phosphorylase: PNP; purine-nucleoside/S-methyl-5'-thioadenosine phosphorylase / adenosine deaminase: LACC1.
(3) Guanine <=> Xanthine. Guanine + H2O <=> Xanthine + Ammonia (R01676, EC 3.5.4.3). Catalysed by guanine deaminase: GDA (132211987).
(4) Xanthine <=> Urate. Reaction R02103 (XDH), as in step 7 of module M00958. Alternatively: Reaction R02107 (XDH), as in step 7 of module M00958.

CMP-Neu5Ac/Neu5Gc biosynthesis, animals, UDP-GlcNAc => CMP-Neu5Ac => CMP-Neu5Gc (module M00955, complete in this genome):
(1) UDP-N-acetyl-alpha-D-glucosamine <=> N-Acetyl-D-mannosamine. UDP-N-acetyl-alpha-D-glucosamine + H2O <=> N-Acetyl-D-mannosamine + UDP (R00414, EC 3.2.1.183). Catalysed by bifunctional UDP-N-acetylglucosamine 2-epimerase / N-acetylmannosamine kinase: GNE (132212143).
(2) N-Acetyl-D-mannosamine <=> N-Acetyl-D-mannosamine 6-phosphate. ATP + N-Acetyl-D-mannosamine <=> ADP + N-Acetyl-D-mannosamine 6-phosphate (R02705, EC 2.7.1.60). Catalysed by bifunctional UDP-N-acetylglucosamine 2-epimerase / N-acetylmannosamine kinase: GNE.
(3) N-Acetyl-D-mannosamine 6-phosphate <=> N-Acetylneuraminate 9-phosphate. N-Acetylneuraminate 9-phosphate + Orthophosphate <=> N-Acetyl-D-mannosamine 6-phosphate + Phosphoenolpyruvate + H2O (R04435, EC 2.5.1.56, 2.5.1.57). Catalysed by sialic acid synthase: NANS (132212182).
(4) N-Acetylneuraminate 9-phosphate <=> N-Acetylneuraminate. N-Acetylneuraminate 9-phosphate + H2O <=> N-Acetylneuraminate + Orthophosphate (R01805, EC 3.1.3.29). Catalysed by N-acylneuraminate-9-phosphatase: NANP (132239275).
(5) N-Acetylneuraminate <=> CMP-N-acetylneuraminate. CTP + N-Acetylneuraminate <=> Diphosphate + CMP-N-acetylneuraminate (R01117, EC 2.7.7.43). Catalysed by N-acylneuraminate/3-deoxy-D-glycero-D-galacto-nononate cytidylyltransferase: CMAS (132227370).
(6) CMP-N-acetylneuraminate <=> CMP-N-glycoloylneuraminate. Reaction R01115. No gene is listed for this step.

Thyroid hormone biosynthesis, tyrosine => triiodothyronine/thyroxine (module M00043, complete in this genome):
(1) L-Tyrosine <=> 3-Iodo-L-tyrosine. Hydroiodic acid + 3-Iodo-L-tyrosine <=> Iodine + L-Tyrosine (R03539, EC 1.11.1.8). Catalysed by thyroid peroxidase: TPO (132213679).
(2) 3-Iodo-L-tyrosine <=> 3,5-Diiodo-L-tyrosine. Hydroiodic acid + 3,5-Diiodo-L-tyrosine <=> 3-Iodo-L-tyrosine + Iodine (R03973, EC 1.11.1.8). Catalysed by thyroid peroxidase: TPO.
(3) 3,5-Diiodo-L-tyrosine <=> Triiodothyronine. 3-Iodo-L-tyrosine + 3,5-Diiodo-L-tyrosine + Hydrogen peroxide <=> Triiodothyronine + Dehydroalanine + 2 H2O (R03953, EC 1.11.1.8). Catalysed by thyroid peroxidase: TPO.
(4) From the product of step 2: 3,5-Diiodo-L-tyrosine <=> Thyroxine. 2 3,5-Diiodo-L-tyrosine + Hydrogen peroxide <=> Thyroxine + Dehydroalanine + 2 H2O (R03208, EC 1.11.1.8). Catalysed by thyroid peroxidase: TPO.

Methionine degradation (module M00035, complete in this genome):
(1) L-Methionine <=> S-Adenosyl-L-methionine. Reaction R00177 (MAT2A, MAT1A, MAT2B), as in step 1 of module M00034.
(2) S-Adenosyl-L-methionine <=> S-Adenosyl-L-homocysteine. S-Adenosyl-L-methionine + DNA cytosine <=> S-Adenosyl-L-homocysteine + 5-Methylcytosine in DNA (R04858, EC 2.1.1.37). Catalysed by DNA (cytosine-5)-methyltransferase 1: DNMT1 (132235078); DNA (cytosine-5)-methyltransferase 3: DNMT3A (132213587).
(3) S-Adenosyl-L-homocysteine <=> L-Homocysteine. S-Adenosyl-L-homocysteine + H2O <=> Adenosine + L-Homocysteine (R00192, EC 3.13.2.1). Catalysed by adenosylhomocysteinase: AHCYL1 (132221310), AHCY (132239539), AHCYL2 (132242745).
(4) L-Serine + L-Homocysteine <=> L-Cystathionine. L-Serine + L-Homocysteine <=> L-Cystathionine + H2O (R01290, EC 4.2.1.22). Catalysed by cystathionine beta-synthase: CBS (132229919).

Adenine ribonucleotide biosynthesis, IMP => ADP,ATP (module M00049, complete in this genome):
(1) IMP <=> N6-(1,2-Dicarboxyethyl)-AMP. GTP + IMP + L-Aspartate <=> GDP + Orthophosphate + N6-(1,2-Dicarboxyethyl)-AMP (R01135, EC 6.3.4.4). Catalysed by adenylosuccinate synthase: ADSS2 (132222464), ADSS1 (132228455).
(2) N6-(1,2-Dicarboxyethyl)-AMP <=> AMP. N6-(1,2-Dicarboxyethyl)-AMP <=> Fumarate + AMP (R01083, EC 4.3.2.2). Catalysed by adenylosuccinate lyase: ADSL.
(3) AMP => ADP. ATP + AMP <=> 2 ADP (R00127, EC 2.7.4.3). Catalysed by adenylate kinase: AK1 (132212418), AK8 (132212833), AK7 (132229415), AK5 (132230920), AK4 (132230979), AK2 (132231351); adenylate kinase: AK6 (132233568), 132234902; adenylate/nucleoside-diphosphate kinase: AK9. Alternatively: Nucleoside triphosphate + AMP <=> NDP + ADP (R00333, EC 2.7.4.10). Catalysed by nucleoside-triphosphate--adenylate kinase: AK3 (132211942), 132232397.
(4) ADP <=> ATP. ATP + NDP <=> ADP + Nucleoside triphosphate (R00331, EC 2.7.4.6). Catalysed by nucleoside-diphosphate kinase: NME7, NME4, NME3; adenylate/nucleoside-diphosphate kinase: AK9.

Inositol phosphate metabolism, PI=> PIP2 => Ins(1,4,5)P3 => Ins(1,3,4,5)P4 (module M00130, complete in this genome):
(1) 1-Phosphatidyl-D-myo-inositol <=> 1-Phosphatidyl-1D-myo-inositol 4-phosphate. ATP + 1-Phosphatidyl-D-myo-inositol <=> ADP + 1-Phosphatidyl-1D-myo-inositol 4-phosphate (R03361, EC 2.7.1.67). Catalysed by phosphatidylinositol 4-kinase A: PI4KA (132222128); phosphatidylinositol 4-kinase type 2: PI4K2A (132214208), PI4K2B (132220696); phosphatidylinositol 4-kinase B: PI4KB (132221414), 132225194.
(2) 1-Phosphatidyl-1D-myo-inositol 4-phosphate <=> 1-Phosphatidyl-D-myo-inositol 4,5-bisphosphate. ATP + 1-Phosphatidyl-1D-myo-inositol 4-phosphate <=> ADP + 1-Phosphatidyl-D-myo-inositol 4,5-bisphosphate (R03469, EC 2.7.1.68). Catalysed by 1-phosphatidylinositol-4-phosphate 5-kinase: PIP5K1B (132211969), PIP5K1A (132220579), PIP5K1C (132235189); phosphatidylinositol-4-phosphate 5-kinase-like protein 1: PIP5KL1 (132212421).
(3) 1-Phosphatidyl-D-myo-inositol 4,5-bisphosphate <=> D-myo-Inositol 1,4,5-trisphosphate. 1-Phosphatidyl-D-myo-inositol 4,5-bisphosphate + H2O <=> D-myo-Inositol 1,4,5-trisphosphate + 1,2-Diacyl-sn-glycerol (R03435, EC 3.1.4.11). Catalysed by phosphatidylinositol phospholipase C, gamma-1: PLCG1 (132239948); phosphatidylinositol phospholipase C, delta: PLCD1 (132215711), PLCD3 (132218763), PLCD4 (132238237); phosphatidylinositol phospholipase C, beta: PLCB2 (132239051), PLCB4 (132239361), PLCB1 (132239363), PLCB3 (132241471); phosphatidylinositol phospholipase C, gamma-2: PLCG2 (132217215); phosphatidylinositol phospholipase C, epsilon: PLCE1 (132214156); phosphatidylinositol phospholipase C, zeta: PLCZ1 (132226057); phosphatidylinositol phospholipase C, eta: PLCH1 (132230034), PLCH2 (132231769).
(4) D-myo-Inositol 1,4,5-trisphosphate <=> 1D-myo-Inositol 1,3,4,5-tetrakisphosphate. ATP + D-myo-Inositol 1,4,5-trisphosphate <=> ADP + 1D-myo-Inositol 1,3,4,5-tetrakisphosphate (R03433, EC 2.7.1.127). Catalysed by 1D-myo-inositol-triphosphate 3-kinase: ITPKA (132212162), ITPKC (132216869), ITPKB (132222532).

Inositol phosphate metabolism, Ins(1,3,4,5)P4 => Ins(1,3,4)P3 => myo-inositol (module M00131, complete in this genome):
(1) 1D-myo-Inositol 1,3,4,5-tetrakisphosphate <=> 1D-myo-Inositol 1,3,4-trisphosphate. 1D-myo-Inositol 1,3,4,5-tetrakisphosphate + H2O <=> 1D-myo-Inositol 1,3,4-trisphosphate + Orthophosphate (R03430, EC 3.1.3.56). Catalysed by inositol polyphosphate 5-phosphatase INPP5A: INPP5A (132214425); inositol polyphosphate 5-phosphatase INPP5J/K: INPP5K (132218248), INPP5J (132222153).
(2) 1D-myo-Inositol 1,3,4-trisphosphate <=> D-myo-Inositol 3,4-bisphosphate. 1D-myo-Inositol 1,3,4-trisphosphate + H2O <=> D-myo-Inositol 3,4-bisphosphate + Orthophosphate (R03427, EC 3.1.3.57). Catalysed by inositol polyphosphate 1-phosphatase: INPP1 (132238052).
(3) D-myo-Inositol 3,4-bisphosphate <=> 1D-myo-Inositol 3-phosphate. D-myo-Inositol 3,4-bisphosphate + H2O <=> 1D-myo-Inositol 3-phosphate + Orthophosphate (R04372, EC 3.1.3.66). Catalysed by inositol polyphosphate-4-phosphatase: INPP4A (132213034), INPP4B (132235504).
(4) 1D-myo-Inositol 3-phosphate <=> myo-Inositol. 1D-myo-Inositol 3-phosphate + H2O <=> myo-Inositol + Orthophosphate (R01187, EC 3.1.3.25). Catalysed by myo-inositol-1(or 4)-monophosphatase: IMPA1 (132219891), IMPA2 (132239797).

Glycosaminoglycan biosynthesis, linkage tetrasaccharide (module M00057, complete in this genome):
(1) [Protein]-L-serine <=> (Xyl)1 (Ser)1. UDP-D-xylose + [Protein]-L-serine <=> UDP + G00154 (R05925, EC 2.4.2.26). Catalysed by protein xylosyltransferase: XYLT2 (132218831), XYLT1 (132233124).
(2) (Xyl)1 (Ser)1 <=> (Gal)1 (Xyl)1 (Ser)1. UDP-D-galactose + G00154 <=> UDP + G00155 (R05926, EC 2.4.1.133). Catalysed by xylosylprotein 4-beta-galactosyltransferase: B4GALT7 (132235566).
(3) (Gal)1 (Xyl)1 (Ser)1 <=> (Gal)2 (Xyl)1 (Ser)1. UDP-D-galactose + G00155 <=> UDP + G00156 (R05927, EC 2.4.1.134). Catalysed by galactosylxylosylprotein 3-beta-galactosyltransferase: B3GALT6 (132231808).
(4) (Gal)2 (Xyl)1 (Ser)1 <=> (Gal)2 (GlcA)1 (Xyl)1 (Ser)1. UDP-D-glucuronate + G00156 <=> UDP + G00157 (R05928, EC 2.4.1.135). Catalysed by galactosylgalactosylxylosylprotein 3-beta-glucuronosyltransferase 3: B3GAT3 (132241545).

Melatonin biosynthesis, animals, tryptophan => serotonin => melatonin (module M00037, complete in this genome):
(1) L-Tryptophan <=> 5-Hydroxy-L-tryptophan. Tetrahydrobiopterin + L-Tryptophan + Oxygen <=> 5-Hydroxy-L-tryptophan + Dihydrobiopterin + H2O (R01814, EC 1.14.16.4). Catalysed by tryptophan 5-monooxygenase: TPH2 (132227943), TPH1 (132241035).
(2) 5-Hydroxy-L-tryptophan <=> Serotonin. 5-Hydroxy-L-tryptophan <=> Serotonin + CO2 (R02701, EC 4.1.1.28). Catalysed by aromatic-L-amino-acid/L-tryptophan decarboxylase: DDC.
(3) Serotonin <=> N-Acetylserotonin. Acetyl-CoA + Serotonin <=> CoA + N-Acetylserotonin (R02911, EC 2.3.1.87). Catalysed by arylalkylamine N-acetyltransferase: AANAT (132217884).
(4) N-Acetylserotonin <=> Melatonin. S-Adenosyl-L-methionine + N-Acetylserotonin <=> S-Adenosyl-L-homocysteine + Melatonin (R03130, EC 2.1.1.4). Catalysed by acetylserotonin O-methyltransferase: ASMT (132223774).

Histidine degradation, histidine => N-formiminoglutamate => glutamate (module M00045, complete in this genome):
(1) L-Histidine <=> Urocanate. L-Histidine <=> Urocanate + Ammonia (R01168, EC 4.3.1.3). Catalysed by histidine ammonia-lyase: HAL (132227148).
(2) Urocanate <=> 4-Imidazolone-5-propanoate. 4-Imidazolone-5-propanoate <=> Urocanate + H2O (R02914, EC 4.2.1.49). Catalysed by urocanate hydratase: UROC1 (132239821).
(3) 4-Imidazolone-5-propanoate <=> N-Formimino-L-glutamate. 4-Imidazolone-5-propanoate + H2O <=> N-Formimino-L-glutamate (R02288, EC 3.5.2.7). Catalysed by imidazolonepropionase: AMDHD1 (132227152).
(4) N-Formimino-L-glutamate <=> N-Formyl-L-glutamate. Reaction R02286. No gene is listed for this step.
(5) N-Formyl-L-glutamate <=> L-Glutamate. Reaction R00525. No gene is listed for this step.
  Alternative to steps 4-5: N-Formimino-L-glutamate <=> L-Glutamate. 5-Formiminotetrahydrofolate + L-Glutamate <=> Tetrahydrofolate + N-Formimino-L-glutamate (R02287, EC 2.1.2.5). Catalysed by glutamate formiminotransferase / formiminotetrahydrofolate cyclodeaminase: FTCD (132229984).

Glycine cleavage system (module M00621, complete in this genome):
(1) Glycine + Lipoylprotein <=> [Protein]-S8-aminomethyldihydrolipoyllysine + CO2 (R03425, EC 1.4.4.2). Catalysed by glycine cleavage system P protein (glycine dehydrogenase): GLDC (132211919).
(2) [Protein]-S8-aminomethyldihydrolipoyllysine + Tetrahydrofolate <=> Dihydrolipoylprotein + 5,10-Methylenetetrahydrofolate + Ammonia (R04125, EC 2.1.2.10). Catalysed by glycine cleavage system T protein (aminomethyltransferase): AMT (132215858).
(3) Dihydrolipoylprotein <=> Lipoylprotein. Dihydrolipoylprotein + NAD+ <=> Lipoylprotein + NADH + H+ (R03815, EC 1.8.1.4). Catalysed by dihydrolipoyl dehydrogenase: DLD.
(4) From the substrate of step 2: Glycine + Tetrahydrofolate <=> Ammonia + 5,10-Methylenetetrahydrofolate. Glycine + Tetrahydrofolate + NAD+ <=> 5,10-Methylenetetrahydrofolate + Ammonia + CO2 + NADH + H+ (R01221, EC 1.4.1.27). Catalysed by glycine cleavage system P protein (glycine dehydrogenase): GLDC; dihydrolipoyl dehydrogenase: DLD; glycine cleavage system T protein (aminomethyltransferase): AMT; glycine cleavage system H protein: GCSH (132217227).

Galactose degradation, Leloir pathway, galactose => alpha-D-glucose-1P (module M00632, complete in this genome):
(1) D-Galactose <=> alpha-D-Galactose (R10619, EC 5.1.3.3). Catalysed by aldose 1-epimerase: GALM (132213458).
(2) alpha-D-Galactose <=> alpha-D-Galactose 1-phosphate. ATP + alpha-D-Galactose <=> ADP + alpha-D-Galactose 1-phosphate (R01092, EC 2.7.1.6). Catalysed by galactokinase: GALK1 (132219109).
(3) alpha-D-Galactose 1-phosphate + UDP-glucose <=> UDP-alpha-D-galactose + D-Glucose 1-phosphate. UDP-glucose + alpha-D-Galactose 1-phosphate <=> D-Glucose 1-phosphate + UDP-alpha-D-galactose (R00955, EC 2.7.7.12). Catalysed by UDPglucose--hexose-1-phosphate uridylyltransferase: GALT (132212092).
(4) UDP-alpha-D-galactose <=> UDP-glucose. UDP-glucose <=> UDP-alpha-D-galactose (R00291, EC 5.1.3.2). Catalysed by UDP-glucose 4-epimerase: GALE (132231534).

Sulfoglycolipids biosynthesis, ceramide/1-alkyl-2-acylglycerol => sulfatide/seminolipid (module M00067, complete in this genome):
(1) N-Acylsphingosine <=> Galactosylceramide. UDP-alpha-D-galactose + N-Acylsphingosine <=> UDP + Galactosylceramide (R01500, EC 2.4.1.47). Catalysed by ceramide galactosyltransferase: UGT8 (132234552).
(2) Galactosylceramide <=> Sulfatide. 3'-Phosphoadenylyl sulfate + Galactosylceramide <=> Adenosine 3',5'-bisphosphate + Sulfatide (R04017, EC 2.8.2.11). Catalysed by galactosylceramide sulfotransferase: GAL3ST1 (132221829).
(3) New starting compound: 1-Alkyl-2-acylglycerol <=> Galactosyl-1-alkyl-2-acylglycerol. 1-Alkyl-2-acylglycerol + UDP-alpha-D-galactose <=> Galactosyl-1-alkyl-2-acylglycerol + UDP (R10804, EC 2.4.1.47). Catalysed by ceramide galactosyltransferase: UGT8.
(4) Galactosyl-1-alkyl-2-acylglycerol <=> Seminolipid. 3'-Phosphoadenylyl sulfate + Galactosyl-1-alkyl-2-acylglycerol <=> Adenosine 3',5'-bisphosphate + Seminolipid (R10805, EC 2.8.2.11). Catalysed by galactosylceramide sulfotransferase: GAL3ST1.

Dermatan sulfate degradation (module M00076, complete in this genome):
(1) Dermatan sulfate <=> (GalNAc)2 (GlcA)1 (LIdoA)1 (S)3. Reaction R07820. No gene is listed for this step.
(2) (GalNAc)2 (GlcA)1 (LIdoA)1 (S)3 <=> (GalNAc)2 (GlcA)1 (LIdoA)1 (S)2. G13041 + H2O <=> G13042 + Sulfate (R07821, EC 3.1.6.13). Catalysed by iduronate 2-sulfatase: IDS (132224773).
(3) (GalNAc)2 (GlcA)1 (LIdoA)1 (S)2 <=> (GalNAc)2 (GlcA)1 (S)2. G13042 + H2O <=> G12336 + L-Iduronic acid (R07822, EC 3.2.1.76). Catalysed by L-iduronidase: IDUA (132222710).
(4) (GalNAc)2 (GlcA)1 (S)2 <=> (GalNAc)2 (GlcA)1 (S)1. G12336 + H2O <=> G13043 + Sulfate (R07823, EC 3.1.6.12). Catalysed by arylsulfatase B: ARSB (132233490).
(5) (GalNAc)2 (GlcA)1 (S)1 <=> DWA-2. G13043 + H2O <=> DWA-2 + N-Acetylgalactosamine (R07824, EC 3.2.1.35). Catalysed by hyaluronoglucosaminidase: SPAM1 (132211329), HYAL4 (132211417), HYAL2 (132215825), HYAL3 (132215831), HYAL1 (132215832).

Fatty acid biosynthesis, initiation (module M00082, complete in this genome):
(1) Acetyl-CoA <=> Malonyl-CoA. ATP + Acetyl-CoA + HCO3- <=> ADP + Orthophosphate + Malonyl-CoA (R00742, EC 6.4.1.2). Catalysed by acetyl-CoA carboxylase / biotin carboxylase 2: ACACB (132221987); acetyl-CoA carboxylase / biotin carboxylase 1: ACACA (132218454).
(2) Malonyl-CoA <=> Malonyl-[acyl-carrier protein]. Malonyl-CoA + Acyl-carrier protein <=> CoA + Malonyl-[acyl-carrier protein] (R01626, EC 2.3.1.39, 2.3.1.85). Catalysed by [acyl-carrier-protein] S-malonyltransferase: MCAT (132226903); fatty acid synthase, animal type: FASN.
(3) From the substrate of step 1: Acetyl-CoA <=> Acetyl-[acyl-carrier protein]. Acetyl-CoA + Acyl-carrier protein <=> CoA + Acetyl-[acyl-carrier protein] (R01624, EC 2.3.1.85). Catalysed by fatty acid synthase, animal type: FASN.
(4) Acetyl-[acyl-carrier protein] + Malonyl-[acyl-carrier protein] <=> Acetoacetyl-[acp]. Reaction R04355 (FASN, OXSM), as in step 1 of module M00083.

Triacylglycerol biosynthesis (module M00089, complete in this genome):
(1) sn-Glycerol 3-phosphate <=> 1-Acyl-sn-glycerol 3-phosphate. sn-Glycerol 3-phosphate + Acyl-CoA <=> 1-Acyl-sn-glycerol 3-phosphate + CoA (R00851, EC 2.3.1.15). Catalysed by glycerol-3-phosphate O-acyltransferase 1/2: GPAT2 (132213079), GPAM (132214335); glycerol-3-phosphate O-acyltransferase 3/4: GPAT3 (132216819), 132222734, GPAT4 (132228613).
(2) 1-Acyl-sn-glycerol 3-phosphate <=> Phosphatidate. Phosphatidate + CoA <=> 1-Acyl-sn-glycerol 3-phosphate + Acyl-CoA (R02241, EC 2.3.1.51). Catalysed by lysophosphatidate acyltransferase: AGPAT2 (132212568), AGPAT1 (132237710); lysocardiolipin and lysophospholipid acyltransferase: LCLAT1 (132213515); lysophospholipid acyltransferase 1/2: MBOAT2 (132213663), MBOAT1 (132230764); lysophosphatidic acid acyltransferase / lysophosphatidylinositol acyltransferase: AGPAT3 (132229945), AGPAT4 (132236715); lysophosphatidiate acyltransferase: AGPAT5 (132228787).
(3) Phosphatidate <=> 1,2-Diacyl-sn-glycerol. Phosphatidate + H2O <=> 1,2-Diacyl-sn-glycerol + Orthophosphate (R02239, EC 3.1.3.4). Catalysed by phospholipid phosphatase: PLPP3 (132231024), PLPP1 (132233800), PLPP2 (132235318); phosphatidate phosphatase LPIN: LPIN1 (132213634), LPIN2 (132239755), LPIN3 (132239950).
(4) 1,2-Diacyl-sn-glycerol <=> Triacylglycerol. Triacylglycerol + CoA <=> 1,2-Diacyl-sn-glycerol + Acyl-CoA (R02251, EC 2.3.1.20). Catalysed by diacylglycerol O-acyltransferase 1: DGAT1 (132219853); diacylglycerol O-acyltransferase 2: 132227587; 2-acylglycerol O-acyltransferase 3: MOGAT3 (132233239).

UDP-GlcNAc biosynthesis, eukaryotes, Fru-6P => UDP-GlcNAc (module M00892, complete in this genome):
(1) D-Fructose 6-phosphate <=> D-Glucosamine 6-phosphate. L-Glutamine + D-Fructose 6-phosphate <=> L-Glutamate + D-Glucosamine 6-phosphate (R00768, EC 2.6.1.16). Catalysed by glutamine---fructose-6-phosphate transaminase (isomerizing): GFPT1 (132213261), GFPT2 (132234596).
(2) D-Glucosamine 6-phosphate <=> N-Acetyl-D-glucosamine 6-phosphate. Acetyl-CoA + D-Glucosamine 6-phosphate <=> CoA + N-Acetyl-D-glucosamine 6-phosphate (R02058, EC 2.3.1.4). Catalysed by glucosamine-phosphate N-acetyltransferase: GNPNAT1 (132234626).
(3) N-Acetyl-D-glucosamine 6-phosphate <=> N-Acetyl-alpha-D-glucosamine 1-phosphate (R08193, EC 5.4.2.3). Catalysed by phosphoacetylglucosamine mutase: PGM3 (132237118).
(4) N-Acetyl-alpha-D-glucosamine 1-phosphate <=> UDP-N-acetyl-alpha-D-glucosamine. UTP + N-Acetyl-alpha-D-glucosamine 1-phosphate <=> Diphosphate + UDP-N-acetyl-alpha-D-glucosamine (R00416, EC 2.7.7.23). Catalysed by UDP-N-acetylglucosamine/UDP-N-acetylgalactosamine diphosphorylase: UAP1L1 (132212610), UAP1 (132220978).

Proline metabolism (module M00972, complete in this genome):
(1) L-Ornithine <=> L-Glutamate 5-semialdehyde. L-Ornithine + 2-Oxoglutarate <=> L-Glutamate 5-semialdehyde + L-Glutamate (R00667, EC 2.6.1.13). Catalysed by ornithine--oxo-acid transaminase: OAT (132214467).
(2) L-Glutamate 5-semialdehyde <=> (S)-1-Pyrroline-5-carboxylate. L-Glutamate 5-semialdehyde <=> (S)-1-Pyrroline-5-carboxylate + H2O (R03314). Non-enzymatic.
(3) (S)-1-Pyrroline-5-carboxylate <=> L-Proline. L-Proline + NAD+ <=> (S)-1-Pyrroline-5-carboxylate + NADH + H+ (R01248, EC 1.5.1.2). Catalysed by pyrroline-5-carboxylate reductase: PYCR1 (132219223), PYCR3 (132219817), PYCR2 (132222614). Alternatively: L-Proline + NADP+ <=> (S)-1-Pyrroline-5-carboxylate + NADPH + H+ (R01251, EC 1.5.1.2). Catalysed by pyrroline-5-carboxylate reductase: PYCR1, PYCR3, PYCR2.
(4) L-Proline <=> (S)-1-Pyrroline-5-carboxylate. L-Proline + Quinone <=> (S)-1-Pyrroline-5-carboxylate + Hydroquinone (R01253, EC 1.5.5.2). Catalysed by proline dehydrogenase: PRODH (132221899).

GPI-anchor remodeling (module M00983, complete in this genome):
(1) C22970 <=> C22971. C22970 + H2O <=> C22971 + Hexadecanoic acid (R13398, EC 3.-.-.-). Catalysed by GPI inositol-deacylase: PGAP1 (132238082).
(2) C22971 <=> C22963. C22971 + H2O <=> C22963 + Ethanolamine phosphate (R13399, EC 3.1.-.-). Catalysed by ethanolamine phosphate phosphodiesterase: MPPE1 (132239796).
(3) C22963 <=> C22964. C22963 + H2O <=> C22964 + Unsaturated fatty acid (R13394, EC 3.1.1.-). Catalysed by post-GPI attachment to proteins factor 3: PGAP3 (132218944).
(4) C22964 <=> C22965. C22964 + Stearoyl-CoA <=> C22965 + CoA (R13396, EC 2.3.1.-). Catalysed by post-GPI attachment to proteins factor 2: PGAP2 (132240859).

GABA (gamma-Aminobutyrate) shunt (module M00027, complete in this genome):
(1) L-Glutamate <=> 4-Aminobutanoate. L-Glutamate <=> 4-Aminobutanoate + CO2 (R00261, EC 4.1.1.15). Catalysed by glutamate decarboxylase: GAD2 (132214196), GAD1 (132238545).
(2) 4-Aminobutanoate <=> Succinate semialdehyde. 4-Aminobutanoate + 2-Oxoglutarate <=> Succinate semialdehyde + L-Glutamate (R01648, EC 2.6.1.19). Catalysed by 4-aminobutyrate aminotransferase / (S)-3-amino-2-methylpropionate transaminase: ABAT (132233066).
(3) Succinate semialdehyde <=> Succinate. Succinate semialdehyde + NAD+ + H2O <=> Succinate + NADH + H+ (R00713, EC 1.2.1.24). Catalysed by succinate-semialdehyde dehydrogenase: ALDH5A1 (132220629).

C10-C20 isoprenoid biosynthesis, non-plant eukaryotes (module M00367, complete in this genome):
(1) Dimethylallyl diphosphate + Isopentenyl diphosphate <=> Geranyl diphosphate. Dimethylallyl diphosphate + Isopentenyl diphosphate <=> Diphosphate + Geranyl diphosphate (R01658, EC 2.5.1.1). Catalysed by farnesyl diphosphate synthase: FDPS (132221169); geranylgeranyl diphosphate synthase, type III: GGPS1 (132222508).
(2) Geranyl diphosphate + Isopentenyl diphosphate <=> trans,trans-Farnesyl diphosphate. Geranyl diphosphate + Isopentenyl diphosphate <=> Diphosphate + trans,trans-Farnesyl diphosphate (R02003, EC 2.5.1.10). Catalysed by farnesyl diphosphate synthase: FDPS; geranylgeranyl diphosphate synthase, type III: GGPS1.
(3) trans,trans-Farnesyl diphosphate + Isopentenyl diphosphate <=> Geranylgeranyl diphosphate. trans,trans-Farnesyl diphosphate + Isopentenyl diphosphate <=> Diphosphate + Geranylgeranyl diphosphate (R02061, EC 2.5.1.29). Catalysed by geranylgeranyl diphosphate synthase, type III: GGPS1.

Inositol phosphate metabolism, Ins(1,3,4)P3 => phytate (module M00132, complete in this genome):
(1) 1D-myo-Inositol 1,3,4-trisphosphate <=> 1D-myo-Inositol 1,3,4,6-tetrakisphosphate. ATP + 1D-myo-Inositol 1,3,4-trisphosphate <=> ADP + 1D-myo-Inositol 1,3,4,6-tetrakisphosphate (R03429, EC 2.7.1.159). Catalysed by inositol-1,3,4-trisphosphate 5/6-kinase / inositol-tetrakisphosphate 1-kinase: ITPK1 (132230304).
(2) 1D-myo-Inositol 1,3,4,6-tetrakisphosphate <=> 1D-myo-Inositol 1,3,4,5,6-pentakisphosphate. ATP + 1D-myo-Inositol 1,3,4,6-tetrakisphosphate <=> ADP + 1D-myo-Inositol 1,3,4,5,6-pentakisphosphate (R03478, EC 2.7.1.140). Catalysed by inositol-polyphosphate multikinase: IPMK (132214946).
(3) 1D-myo-Inositol 1,3,4,5,6-pentakisphosphate <=> Phytic acid. Phytic acid + ADP <=> 1D-myo-Inositol 1,3,4,5,6-pentakisphosphate + ATP (R05202, EC 2.7.1.158). Catalysed by inositol-pentakisphosphate 2-kinase: IPPK (132211773).

Glycosaminoglycan biosynthesis, chondroitin sulfate backbone (module M00058, complete in this genome):
(1) (Gal)2 (GlcA)1 (Xyl)1 (Ser)1 <=> (Gal)2 (GalNAc)1 (GlcA)1 (Xyl)1 (Ser)1. UDP-N-acetyl-D-galactosamine + G00157 <=> UDP + G00158 (R05929, EC 2.4.1.174). Catalysed by chondroitin sulfate N-acetylgalactosaminyltransferase 1/2: CSGALNACT2 (132214755), CSGALNACT1 (132228590).
